Purine metabolism in an organism or community that the file does not name
Subsystem of Burkholderia_SEED_model (YongNie-PKU/GSMM-models), a genome-scale metabolic model of an organism or community that the file does not name. It holds 68 reactions and 75 genes.
The model file names no subsystems; reactions are grouped by the subsystem or pathway that their identifiers have in BiGG, VMH, KEGG or MetaCyc, so a group may be only a fragment of its pathway.

- H2O + Guanosine 3',5'-bis(diphosphate) -> PPi + GDP in the cytosol_0. guanosine 3 5 bisdiphosphate 3 diphosphohydrolase (EC 3.1.7.2), encoded by ABE32038.1.
- ATP + AMP + H+ <-> 2 ADP in the cytosol_0. ATP:AMP phosphotransferase (EC 2.7.4.3), encoded by ABE32171.1.
- Allantoin <-> (R)-Allantoin in the cytosol_0. (S)(+)-Allantoin racemase (EC 5.1.99.3), encoded by ABE31040.1.
- H2O + AMP <-> ribose-5-phosphate + Adenine in the cytosol_0. AMP phosphoribohydrolase (EC 3.2.2.4), encoded by ABE33157.1.
- H2O + Adenosine <-> D-Ribose + Adenine in the cytosol_0. Adenosine ribohydrolase (EC 3.2.2.1, 3.2.2.7, 3.2.2.8), encoded by ABE35212.1 or ABE32753.1.
- H2O + Xanthosine <-> D-Ribose + XAN in the cytosol_0. Xanthosine ribohydrolase (EC 3.2.2.1, 3.2.2.8), encoded by ABE35212.1.
- H2O + Inosine <-> D-Ribose + HYXN in the cytosol_0. Inosine ribohydrolase (EC 3.2.2.1, 3.2.2.2, 3.2.2.8), encoded by ABE35212.1.
- H2O + Guanosine <-> D-Ribose + Guanine in the cytosol_0. Guanosine ribohydrolase (EC 3.2.2.1, 3.2.2.8), encoded by ABE35212.1.
- Phosphate + Guanosine <-> Guanine + Ribose 1-phosphate in the cytosol_0. guanosine phosphate alpha D ribosyltransferase (EC 2.4.2.1, 2.4.2.15), encoded by ABE35124.1 or ABE34289.1.
- PRPP + Guanine -> PPi + H+ + GMP in the cytosol_0. GMP diphosphate 5 phospho alpha D ribosyltransferase (EC 2.4.2.22, 2.4.2.7, 2.4.2.8), encoded by ABE32418.1 or ABE31348.1.
- H2O + GMP -> Phosphate + Guanosine in the cytosol_0. Guanosine 5'-monophosphate phosphohydrolase (EC 3.1.3.5), encoded by ABE28944.1.
- H2O + cGMP <-> H+ + GMP in the cytosol_0. Guanosine 3',5'-cyclic phosphate 5'-nucleotidohydrolase (EC 3.1.4.17, 3.1.4.35), encoded by ABE31490.1.
- ATP + H+ + GMP <-> ADP + GDP in the cytosol_0. ATP GMP phosphotransferase (EC 2.7.4.8), encoded by ABE32040.1 or ABE32040.1.
- Phosphate + Deoxyguanosine <-> Guanine + deoxyribose-1-phosphate in the cytosol_0. Deoxyguanosine:orthophosphate ribosyltransferase (EC 2.4.2.1, 2.4.2.4), encoded by ABE35124.1 or ABE34289.1.
- H2O + H+ + Guanine -> NH3 + XAN in the cytosol_0. Guanine aminohydrolase (EC 3.5.4.3), encoded by (ABE31029.1 or ABE32000.1) or ABE31999.1.
- H2O + NAD + HYXN <-> NADH + H+ + XAN in the cytosol_0. hypoxanthine NAD plus oxidoreductase (EC 1.17.1.4), encoded by (ABE34033.1 or ABE37084.1 or ABE33761.1 or ABE34643.1) or (ABE29113.1 or ABE31997.1) or (ABE29112.1 or ABE31996.1) or (ABE29112.1 or ABE31996.1).
- H2O + NAD + XAN -> NADH + H+ + Urate in the cytosol_0. xanthine:NAD+ oxidoreductase (EC 1.1.1.204, 1.17.1.4), encoded by (ABE34643.1 or ABE37084.1 or ABE34033.1 or ABE33761.1) or ((ABE31996.1 or ABE29112.1) and (ABE29112.1 or ABE31996.1) and (ABE31997.1 or ABE29113.1)).
- PRPP + XAN -> PPi + H+ + XMP in the cytosol_0. XMP:pyrophosphate phosphoribosyltransferase (EC 2.4.2.22, 2.4.2.8), encoded by ABE32418.1 or ABE31348.1.
- H2O + XMP -> Phosphate + Xanthosine in the cytosol_0. Xanthosine 5'-phosphate phosphohydrolase (EC 3.1.3.5), encoded by ABE28944.1.
- Phosphate + Xanthosine <-> XAN + Ribose 1-phosphate in the cytosol_0. Xanthosine:orthophosphate ribosyltransferase (EC 2.4.2.-, 2.4.2.1), encoded by (ABE34289.1 or ABE35124.1) or ABE34768.1.
- Phosphate + Inosine <-> HYXN + Ribose 1-phosphate in the cytosol_0. inosine phosphate alpha D ribosyltransferase (EC 2.4.2.1, 2.4.2.15), encoded by ABE34289.1 or ABE35124.1.
- PRPP + HYXN -> PPi + H+ + IMP in the cytosol_0. IMP diphosphate phospho D ribosyltransferase (EC 2.4.2.8), encoded by ABE32418.1.
- GTP + L-Aspartate + IMP -> Phosphate + GDP + 2 H+ + Adenylosuccinate in the cytosol_0. IMP:L-aspartate ligase (GDP-forming) (EC 6.3.4.4), encoded by ABE31349.1.
- Adenylosuccinate <-> AMP + Fumarate in the cytosol_0. N6 1 2 dicarboxyethylAMP AMP lyase fumarate forming (EC 4.3.2.2), encoded by (ABE32340.1 or ABE34153.1) or (ABE34153.1 or ABE32340.1).
- SAICAR <-> H+ + Fumarate + AICAR in the cytosol_0. 1 5 Phosphoribosyl 5 amino 4 N succinocarboxamide imidazole AMP lyase (EC 4.3.2.2), encoded by (ABE32340.1 or ABE34153.1) or (ABE34153.1 or ABE32340.1).
- 10-Formyltetrahydrofolate + AICAR <-> Tetrahydrofolate + FAICAR in the cytosol_0. 10 Formyltetrahydrofolate 5 phosphoribosyl 5 amino 4 imidazolecarboxamide formyltransferase (EC 2.1.2.3), encoded by ABE32315.1 and ABE32315.1.
- 10-Formyltetrahydrofolate + GAR <-> H+ + Tetrahydrofolate + N-Formyl-GAR in the cytosol_0. 10 Formyltetrahydrofolate 5 phosphoribosylglycinamide formyltransferase (EC 2.1.2.2), encoded by ABE32125.1 or ABE32125.1.
- H2O + ATP + L-Glutamine + N-Formyl-GAR -> ADP + Phosphate + L-Glutamate + H+ + 5'-Phosphoribosylformylglycinamidine in the cytosol_0. 5 Phosphoribosylformylglycinamide L glutamine amido ligase ADP forming (EC 6.3.5.3), encoded by (ABE30406.1 or ABE30686.1 or ABE31177.1 or ABE36379.1) and unknown gene and ABE30686.1.
- ATP + 5'-Phosphoribosylformylglycinamidine <-> ADP + Phosphate + H+ + AIR in the cytosol_0. 2 Formamido N1 5 phosphoribosylacetamidine cyclo ligase ADP forming (EC 6.3.3.1), encoded by ABE29063.1 or ABE29063.1.
- H2O + IMP <-> FAICAR in the cytosol_0. IMP 1,2-hydrolase (decyclizing) (EC 2.1.2.3, 3.5.4.10), encoded by ABE32315.1 and ABE32315.1.
- H2O + IMP -> Phosphate + Inosine in the cytosol_0. Inosine 5'-monophosphate phosphohydrolase (EC 3.1.3.5, 3.1.3.99), encoded by ABE28944.1.
- H2O + NAD + IMP <-> NADH + H+ + XMP in the cytosol_0. IMP:NAD+ oxidoreductase (EC 1.1.1.205), encoded by ABE31249.1.
- H2O + AMP + H+ <-> NH3 + IMP in the cytosol_0. AMP aminohydrolase (EC 3.5.4.17, 3.5.4.6), encoded by ABE31786.1 or ABE31546.1 or ABE35379.1.
- Phosphate + Deoxyinosine <-> HYXN + deoxyribose-1-phosphate in the cytosol_0. Deoxyinosine:orthophosphate ribosyltransferase (EC 2.4.2.1, 2.4.2.4), encoded by ABE34289.1 or ABE35124.1.
- Phosphate + Deoxyadenosine <-> Adenine + deoxyribose-1-phosphate in the cytosol_0. Deoxyadenosine:orthophosphate ribosyltransferase (EC 2.4.2.1), encoded by ABE34289.1 or ABE35124.1.
- PRPP + Adenine -> PPi + AMP + H+ in the cytosol_0. AMP diphosphate phospho D ribosyltransferase (EC 2.4.2.7, 2.4.2.8), encoded by ABE28885.1.
- Phosphate + Adenosine <-> Adenine + Ribose 1-phosphate in the cytosol_0. Adenosine phosphate alpha D ribosyltransferase (EC 2.4.2.1), encoded by ABE35124.1 or ABE34289.1.
- H2O + Allantoate <-> Urea + Ureidoglycolate in the cytosol_0. Allantoate amidinohydrolase (EC 3.5.3.4), encoded by ABE33342.1 or ABE31037.1 or ABE37180.1 or ABE32364.1.
- H2O + 2 H+ + Urea -> CO2 + 2 NH3 in the cytosol_0. Urea amidohydrolase (EC 3.5.1.5), encoded by (ABE29296.1 and ABE29295.1 and ABE29297.1) or (ABE29292.1 and ABE29294.1 and ABE29293.1 and ABE29301.1).
- H2O + L-Glutamine + PRPP -> PPi + L-Glutamate + H+ + 5-Phosphoribosylamine in the cytosol_0. 5 phosphoribosylamine diphosphate phospho alpha D ribosyltransferase glutamate amidating (EC 2.4.2.14), encoded by ABE33121.1 or ABE32474.1.
- ATP + Glycine + 5-Phosphoribosylamine -> ADP + Phosphate + H+ + GAR in the cytosol_0. 5-Phospho-D-ribosylamine:glycine ligase (ADP-forming) (EC 6.3.4.13), encoded by ABE29722.1.
- ATP + GDP <-> ADP + GTP in the cytosol_0. ATP GDP phosphotransferase (EC 2.7.4.6), encoded by ABE31364.1.
- H2O + AMP -> Phosphate + Adenosine in the cytosol_0. Adenosine 5'-monophosphate phosphohydrolase (EC 3.1.3.5), encoded by ABE28944.1.
- ATP + Adenosine <-> ADP + AMP + H+ in the cytosol_0. ATP:adenosine 5'-phosphotransferase (EC 2.7.1.20, 2.7.1.74), encoded by ABE32432.1.
- H2O + H+ + Adenosine -> NH3 + Inosine in the cytosol_0. Adenosine aminohydrolase (EC 3.5.4.4), encoded by ABE31999.1.
- H2O + AppppA -> 2 ADP in the cytosol_0. P1 P4 bis5 adenosyl tetraphosphate nucleotidebisphosphohydrolase (EC 3.6.1.41), encoded by ABE29193.1.
- ATP + L-Aspartate + 5'-Phosphoribosyl-4-carboxy-5-aminoimidazole -> ADP + Phosphate + H+ + SAICAR in the cytosol_0. 1 5 Phosphoribosyl 5 amino 4 carboxyimidazole L aspartate ligase ADP forming (EC 6.3.2.6), encoded by ABE32242.1 or ABE29063.1.
- ATP + IDP <-> ADP + ITP in the cytosol_0. ATP IDP phosphotransferase (EC 2.7.4.6), encoded by ABE31364.1.
- H2O + ADPribose -> AMP + 2 H+ + ribose-5-phosphate in the cytosol_0. ADPribose ribophosphohydrolase (EC 3.6.1.-, 3.6.1.13, 3.6.1.21), encoded by ABE29781.1.
- ADP + trdrd -> H2O + dADP + trdox in the cytosol_0. 2 Deoxyadenosine 5 diphosphate oxidized thioredoxin 2 oxidoreductase (EC 1.17.4.1), encoded by ABE32410.1 or ABE32412.1.
- ATP + H+ + dAMP <-> ADP + dADP in the cytosol_0. ATP dAMP phosphotransferase (EC 2.7.4.11, 2.7.4.3), encoded by ABE32171.1.
- ATP + dADP <-> ADP + dATP in the cytosol_0. ATP dADP phosphotransferase (EC 2.7.4.6), encoded by ABE31364.1.
- ATP + Sulfate <-> PPi + APS in the cytosol_0. ATP:sulfate adenylyltransferase (EC 2.7.7.4), encoded by ABE29327.1 or ABE29328.1.
- ATP + APS <-> ADP + 3-phosphoadenylylsulfate + H+ in the cytosol_0. ATP:adenylylsulfate 3'-phosphotransferase (EC 2.7.1.25), encoded by ABE30492.1.
- ATP + GTP <-> AMP + 2 H+ + Guanosine 5'-triphosphate,3'-diphosphate in the cytosol_0. ATP GTP 3 diphosphotransferase (EC 2.7.6.5), encoded by ABE31583.1 or ABE32038.1.
- ATP -> PPi + H+ + cAMP in the cytosol_0. ATP diphosphate lyase cyclizing 3 5 cyclic AMP forming (EC 4.6.1.1), encoded by (ABE32476.1 or ABE35143.1 or ABE32914.1 or ABE33231.1 or ABE35316.1) or (ABE35316.1 or ABE32476.1 or ABE35143.1 or ABE32914.1 or ABE33231.1).
- H2O + cAMP <-> AMP + H+ in the cytosol_0. Adenosine 3',5'-phosphate 5'-nucleotidohydrolase (EC 3.1.4.17, 3.1.4.53), encoded by ABE31490.1.
- GDP + trdrd -> H2O + dGDP + trdox in the cytosol_0. 2 Deoxyguanosine 5 diphosphate oxidized thioredoxin 2 oxidoreductase (EC 1.17.4.1), encoded by ABE32410.1 or ABE32412.1.
- ATP + H+ + dGMP <-> ADP + dGDP in the cytosol_0. ATP:(d)GMP phosphotransferase (EC 2.7.4.12, 2.7.4.8), encoded by ABE32040.1 or ABE32040.1.
- ATP + dGDP <-> ADP + dGTP in the cytosol_0. ATP dGDP phosphotransferase (EC 2.7.4.6), encoded by ABE31364.1.
- ATP + CO2 + NH3 <-> ADP + 2 H+ + Carbamoylphosphate in the cytosol_0. ATP:carbamate phosphotransferase (EC 2.7.2.2), encoded by ABE31091.1 or ABE36630.1.
- H2O + 5-Hydroxyisourate -> H+ + 5-Hydroxy-2-oxo-4-ureido-2,5-dihydro-1H-imidazole-5-carboxylate in the cytosol_0. 5-Hydroxyisourate amidohydrolase (EC 3.5.2.17), encoded by ABE32331.1 or ABE29191.1.
- 5-Hydroxy-2-oxo-4-ureido-2,5-dihydro-1H-imidazole-5-carboxylate -> CO2 + (R)-Allantoin in the cytosol_0. rxn04457, encoded by unknown gene.
- H2O + dGMP -> Phosphate + Deoxyguanosine in the cytosol_0. 2'-Deoxyguanosine 5'-monophosphate phosphohydrolase (EC 3.1.3.5), encoded by ABE28944.1.
- ATP + Deoxyguanosine <-> ADP + H+ + dGMP in the cytosol_0. ATP:deoxyguanosine 5'-phosphotransferase (EC 2.7.1.113), encoded by (ABE29042.1 and ABE29042.1) or ABE29042.1.
- ATP + Deoxyadenosine <-> ADP + H+ + dAMP in the cytosol_0. ATP:deoxyadenosine 5'-phosphotransferase (EC 2.7.1.76), encoded by ABE29042.1 and ABE29042.1.
- H2O + dAMP -> Phosphate + Deoxyadenosine in the cytosol_0. 2'-Deoxyadenosine 5'-monophosphate phosphohydrolase (EC 3.1.3.5), encoded by ABE28944.1.
- H2O + H+ + Deoxyadenosine -> NH3 + Deoxyinosine in the cytosol_0. Deoxyadenosine aminohydrolase (EC 3.5.4.4), encoded by ABE31999.1.